One subsystem of SRR9221938.asm1 (Gibbons-Lab/2021_microbiome_course_data), a genome-scale metabolic model of an organism or community that the file does not name: 23 reactions and 42 genes.
The model file names no subsystems; reactions are grouped by the subsystem or pathway that their identifiers have in BiGG, VMH, KEGG or MetaCyc, so a group may be only a fragment of its pathway.

1. AADb
   Acetate + ATP <-> Acetyl-adenylate + Diphosphate  (cytosol)
   Genes: k141_216_1

2. AADa
   Acetyl-adenylate + CoA <-> Acetyl-CoA + AMP  (cytosol)
   Genes: k141_216_1

3. Acetaldehyde dehydrogenase (acetylating), EC 1.2.1.10
   Acetaldehyde + CoA + NAD+ <-> Acetyl-CoA + H+ + NADH  (cytosol)
   Genes: k141_139_57 or k141_146_16 or k141_178_85 or k141_197_70

4. Phosphotransacetylase, EC 2.3.1.8
   Acetyl-CoA + Phosphate <-> Acetyl phosphate + CoA  (cytosol)
   Genes: k141_120_17 or k141_147_30 or k141_96_14

5. Acetate kinase, EC 2.7.2.1, 2.7.2.15
   Acetate + ATP <-> Acetyl phosphate + ADP  (cytosol)
   Genes: k141_124_58

6. Succinyl-CoA:acetate CoA transferase, EC 2.8.3.18
   Acetate + Succinyl-CoA <-> Acetyl-CoA + Succinate  (cytosol)
   Genes: k141_55_5

7. 2-alpha-Hydroxyethylthiamine diphosphate lipoamide
   Hydroxy ethyl Thiamin diphosphate + Lipoamide <-> S-Acetyldihydrolipoamide + Thiamine diphosphate  (cytosol)
   Genes: k141_15_21 or k141_45_48 or k141_45_49

8. Acetyl-CoA synthetase, EC 6.2.1.1
   Acetate + ATP + CoA -> Acetyl-CoA + AMP + Diphosphate  (cytosol)
   Genes: k141_216_1

9. Alcohol dehydrogenase (L-lactaldehyde), EC 1.1.1.21, 1.1.1.6, 1.1.1.78
   L-Lactaldehyde + NAD+ <-> H+ + Methylglyoxal + NADH  (cytosol)
   Genes: k141_175_37 or k141_204_45 or k141_204_55

10. MLG
   Reduced glutathione + H+ + Methylglyoxal -> S-lactoyl-glutathione  (cytosol)
   Genes: k141_167_124 or k141_59_4

11. SLGH
   H2O + S-lactoyl-glutathione -> Reduced glutathione + 2 H+ + D-Lactate  (cytosol)
   Genes: k141_149_2

12. D-Lactaldehyde NAD+ oxidoreductase (glutathione-formylating)
   Reduced glutathione + D-Lactaldehyde + NAD+ <-> H+ + (R)-S-Lactoylglutathione + NADH  (cytosol)
   Genes: k141_204_24 or k141_204_55

13. D-lactate dehydrogenase, EC 1.1.1.28
   D-Lactate + NAD+ <-> H+ + NADH + Pyruvate  (cytosol)
   Genes: k141_56_1

14. D3AIBT
   D-3-Amino-isobutanoate + Pyruvate <-> 2-Methyl-3-oxopropanoate + L-Alanine  (cytosol)

15. Pyruvate formate lyase, EC 2.3.1.54
   CoA + Pyruvate -> Acetyl-CoA + Formate  (cytosol)
   Genes: k141_110_2 or k141_44_9 or k141_62_24 or (k141_110_2 and k141_110_3) or (k141_110_2 and k141_44_9)

16. Pyruvate flavodoxin oxidoreductase, EC 1.2.7.-, 1.2.7.1
   CoA + Flavodoxin (oxidized) - obsolete + H+ + Pyruvate -> Acetyl-CoA + CO2 + Flavodoxin (reduced) - obsolete  (cytosol)
   Genes: k141_149_16

17. Lactate racemase, EC 5.1.2.1
   L-Lactate <-> D-Lactate  (cytosol)
   Genes: k141_219_4

18. PANO
   H2O + Methylglyoxal + NAD+ -> 2 H+ + NADH + Pyruvate  (cytosol)
   Genes: k141_24_8

19. Aldose reductase (acetol)
   Acetol cytosol + H+ + NADPH -> (S)-Propane-1,2-diol + NADP+  (cytosol)
   Genes: k141_197_80

20. Sodium transport out via ABC system, EC 3.6.3.15, 3.6.3.7
   ATP [cytosol] + H2O [cytosol] + Sodium [cytosol] -> ADP [cytosol] + H+ [cytosol] + Sodium [extracellular space] + Phosphate [cytosol]
   Genes: k141_120_12 or (k141_193_3 and k141_193_4 and k141_193_5 and k141_193_6 and k141_211_2)

21. Oxaloacetate decarboxylase, EC 1.1.1.38, 1.1.1.40, 4.1.1.3
   H+ + Oxaloacetate -> CO2 + Pyruvate  (cytosol)
   Genes: k141_107_4 or k141_55_8 or k141_96_14

22. Alcohol dehydrogenase  reverse rxn  acetaldehyde   ethanol, EC 1.1.1.1, 1.1.1.71
   Acetaldehyde + H+ + NADH <-> Ethanol + NAD+  (cytosol)
   Genes: k141_147_17 or k141_175_37 or k141_197_80 or k141_204_24 or k141_204_55

23. Alcohol dehydrogenase (ethanol), EC 1.1.1.1, 1.1.1.71
   Ethanol + NAD+ <-> Acetaldehyde + H+ + NADH  (cytosol)
   Genes: k141_147_19 or k141_175_37 or k141_197_70 or k141_197_80 or k141_204_16 or k141_204_45 or k141_204_55 or k141_204_63 or k141_45_51 or (k141_175_37 and k141_204_55)

Subsystem: Pyruvate metabolism